filtered-Reactions.tbl (DriesClose/Validation-PaRMMoSaHN): adenine and adenosine salvage V
Organism: an organism or community that the file does not name
13 reactions and 3 genes.

reaction | equation | compartment | EC | gene rule | PMID
Adenosine aminohydrolase | H2O + H+ + Adenosine -> NH3 + Inosine | cytosol | 3.5.4.4 | MAHDIM_02080 | -
inosine:phosphate alpha-D-ribosyltransferase | Phosphate + Inosine <-> Ribose 1-phosphate + HYXN | cytosol | 2.4.2.1 | MAHDIM_05750 | -
Deoxyinosine:orthophosphate ribosyltransferase | Phosphate + Deoxyinosine <-> HYXN + deoxyribose-1-phosphate | cytosol | 2.4.2.2, 2.4.2.4 | MAHDIM_05750 or MAHDIM_07850 | -
Deoxyguanosine:orthophosphate ribosyltransferase | Phosphate + Deoxyguanosine <-> Guanine + deoxyribose-1-phosphate | cytosol | 2.4.2.2, 2.4.2.4 | MAHDIM_05750 or MAHDIM_07850 | -
guanosine:phosphate alpha-D-ribosyltransferase | Phosphate + Guanosine <-> Ribose 1-phosphate + Guanine | cytosol | 2.4.2.1 | MAHDIM_05750 | -
Adenosine:phosphate alpha-D-ribosyltransferase | Phosphate + Adenosine <-> Adenine + Ribose 1-phosphate | cytosol | 2.4.2.1 | MAHDIM_05750 | -
Deoxyadenosine:orthophosphate ribosyltransferase | Phosphate + Deoxyadenosine <-> Adenine + deoxyribose-1-phosphate | cytosol | 2.4.2.1 | MAHDIM_05750 | -
deoxyuridine:orthophosphate 2-deoxy-D-ribosyltransferase | Phosphate + Deoxyuridine <-> Uracil + deoxyribose-1-phosphate | cytosol | 2.4.2.2, 2.4.2.4 | MAHDIM_05750 or MAHDIM_07850 | -
purine-nucleoside:phosphate ribosyltransferase | Phosphate + Nebularine <-> Ribose 1-phosphate + Purine | cytosol | 2.4.2.1 | MAHDIM_05750 | -
N-Ribosylnicotinamide:orthophosphate ribosyltransferase | Phosphate + N-Ribosylnicotinamide -> H+ + Ribose 1-phosphate + Nicotinamide | cytosol | 2.4.2.1 | MAHDIM_05750 | -
Nicotinate D-ribonucleoside:orthophosphate ribosyltransferase | Phosphate + Nicotinate D-ribonucleoside -> H+ + Ribose 1-phosphate + Niacin | cytosol | 2.4.2.1 | MAHDIM_05750 | -
Xanthosine:orthophosphate ribosyltransferase | Phosphate + Xanthosine -> Ribose 1-phosphate + XAN | cytosol | 2.4.2.1 | MAHDIM_05750 | -
Deoxyadenosine aminohydrolase | H2O + H+ + Deoxyadenosine -> NH3 + Deoxyinosine | cytosol | 3.5.4.4 | MAHDIM_02080 | -